One subsystem of AGORA2 Streptococcus agalactiae str Gottschalk 999B, a genome-scale metabolic model of Streptococcus agalactiae str Gottschalk 999B, version 2.01: 11 reactions and 15 genes.

1. 3-deoxy-D-arabino-heptulosonate 7-phosphate synthetase, EC 4.1.2.15
   D-Erythrose 4-phosphate + H2O + Phosphoenolpyruvate => 2-Dehydro-3-deoxy-D-arabino-heptonate 7-phosphate + phosphate  (cytosol)
   Genes: unknown genes and SAG0216_RS114790

2. 3-dehydroquinate synthase, EC 4.2.3.4
   2-Dehydro-3-deoxy-D-arabino-heptonate 7-phosphate => 3-Dehydroquinate + phosphate  (cytosol)
   Genes: SAG0216_RS120080 or WP_001195725.1

3. 3-dehydroquinate dehydratase, irreversible, EC 4.2.1.10
   3-Dehydroquinate => 3-Dehydroshikimate + H2O  (cytosol)
   Genes: SAG0216_RS120075

4. shikimate dehydrogenase, EC 1.1.1.25
   3-Dehydroshikimate + H+ + NADPH <=> NADP+ + Shikimate  (cytosol)
   Genes: SAG0216_RS114820 or WP_001086864.1

5. shikimate kinase, EC 2.7.1.71
   ATP + Shikimate => ADP + H+ + Shikimate 5-phosphate  (cytosol)
   Genes: 1105242.3.186_1.peg

6. 3-phosphoshikimate 1-carboxyvinyltransferase, EC 2.5.1.19
   Phosphoenolpyruvate + Shikimate 5-phosphate <=> 5-O-(1-Carboxyvinyl)-3-phosphoshikimate + phosphate  (cytosol)
   Genes: 1105242.3.185_6.peg

7. chorismate synthase, EC 4.2.3.5
   5-O-(1-Carboxyvinyl)-3-phosphoshikimate => chorismate + phosphate  (cytosol)
   Genes: 1105242.3.342_9.peg

8. chorismate mutase, EC 5.4.99.5
   chorismate => Prephenate  (cytosol)
   Genes: 1105242.3.1556_10.peg or 1105242.3.160_10.peg

9. L-arogenate:2-oxoglutarate aminotransferase, EC 2.6.1.57
   L-Arogenate + Oxaloacetate <=> L-aspartate + Prephenate  (cytosol)
   Genes: 1105242.3.145_21.peg or 1105242.3.1932_18.peg

10. Phenylalanine Transaminase, EC 2.6.1.1, 2.6.1.42, 2.6.1.5, 2.6.1.57, 2.6.1.58, 2.6.1.9
   2-Oxoglutarate + L-phenylalanine <=> L-glutamate + keto-phenylpyruvate  (cytosol)
   Genes: 1105242.3.145_21.peg or 1105242.3.1932_18.peg

11. L-Phenylalanine Carboxy-Lyase, EC 4.1.1.28, 4.1.1.53
   H+ + L-phenylalanine => CO2 + 2-phenylethanamine  (cytosol)
   Genes: SAG0216_RS117450 or WP_000019267.1

Subsystem: Phenylalanine metabolism